Murein Recycling in an organism or community that the file does not name
Subsystem of SRR9275264.asm1 (Gibbons-Lab/2021_microbiome_course_data), a genome-scale metabolic model of an organism or community that the file does not name. It holds 10 reactions and 9 genes.
The model file names no subsystems; reactions are grouped by the subsystem or pathway that their identifiers have in BiGG, VMH, KEGG or MetaCyc, so a group may be only a fragment of its pathway.

reaction | equation | compartment | EC | gene rule | PMID
Tetrapeptide (LalaDgluMdapDala) transport via ABC system (periplasm) | L-alanine-D-glutamate-meso-2,6-diaminoheptanedioate-D-alanine [periplasm] + ATP [cytosol] + H2O [cytosol] -> L-alanine-D-glutamate-meso-2,6-diaminoheptanedioate-D-alanine [cytosol] + ADP [cytosol] + H+ [cytosol] + Phosphate [cytosol] | several | - | k141_51_101 or (k141_37_203 and k141_51_101) or (k141_37_200 and k141_37_203 and k141_37_204) or (k141_37_203 and k141_37_204 and k141_51_101) or (k141_37_204 and k141_51_101 and k141_51_55) | -
UDP-N-acetylmuramate:L-alanyl-gamma-D-glutamyl-meso-diaminopimelate-D-alanine ligase | L-alanine-D-glutamate-meso-2,6-diaminoheptanedioate-D-alanine + ATP + UDP-N-acetylmuramate -> ADP + H+ + Phosphate + UDP-N-acetylmuramoyl-L-alanyl-D-gamma-glutamyl-meso-2,6-diaminopimelate-D-alanine | cytosol | - | k141_51_127 | -
UDP-N-acetylmuramoyl-L-alanyl-D-gamma-glutamyl-meso-2,6-diaminopimelate-D-alanine L,D-carboxypeptidase | H2O + UDP-N-acetylmuramoyl-L-alanyl-D-gamma-glutamyl-meso-2,6-diaminopimelate-D-alanine -> D-Alanine + UDP-N-acetylmuramoyl-L-alanyl-D-gamma-glutamyl-meso-2,6-diaminopimelate | cytosol | - | - | -
D-alanine-D-alanine dipeptidase | D-Alanyl-D-alanine + H2O -> 2 D-Alanine | cytosol | 3.4.13.22 | k141_34_217 | -
Murein D,D-endopeptidase (murein3px4p) (periplasm) | H2O + Two disacharide linked murein units, tripeptide crosslinked tetrapeptide (A2pm->D-ala) (middle of chain) -> Two linked disacharide tetrapeptide and tripeptide murein units (uncrosslinked, middle of chain) | periplasm | - | - | -
Murein lytic transglycosylase (murein4p3p) (periplasm) | Two linked disacharide tetrapeptide and tripeptide murein units (uncrosslinked, middle of chain) -> N-Acetyl-D-glucosamine(anhydrous)N-Acetylmuramyl-tripeptide + N-Acetyl-D-glucosamine(anhydrous)N-Acetylmuramyl-tetrapeptide | periplasm | - | k141_34_167 | -
N-Acetyl-D-glucosamine(anhydrous)N-Acetylmuramyl-tripeptide amidase (periplasm) | N-Acetyl-D-glucosamine(anhydrous)N-Acetylmuramyl-tripeptide + H2O -> L-alanine-D-glutamate-meso-2,6-diaminoheptanedioate + N-Acetyl-D-glucosamine(anhydrous)N-Acetylmuramic acid | periplasm | - | - | -
Tripeptide (LalaDgluMdap) transport via ABC system (periplasm) | L-alanine-D-glutamate-meso-2,6-diaminoheptanedioate [periplasm] + ATP [cytosol] + H2O [cytosol] -> L-alanine-D-glutamate-meso-2,6-diaminoheptanedioate [cytosol] + ADP [cytosol] + H+ [cytosol] + Phosphate [cytosol] | several | - | k141_51_101 or (k141_37_200 and k141_37_203 and k141_3_16) or (k141_37_203 and k141_37_204 and k141_51_101) or (k141_37_203 and k141_3_16 and k141_51_101) or (k141_3_16 and k141_51_101 and k141_51_55) | -
UDP-N-acetylmuramate:L-alanyl-gamma-D-glutamyl-meso-diaminopimelate ligase | L-alanine-D-glutamate-meso-2,6-diaminoheptanedioate + ATP + UDP-N-acetylmuramate -> ADP + H+ + Phosphate + UDP-N-acetylmuramoyl-L-alanyl-D-gamma-glutamyl-meso-2,6-diaminopimelate | cytosol | - | k141_51_127 | -
N-Acetyl-D-glucosamine(anhydrous)N-Acetylmuramyl-tetrapeptide L,D-carboxypeptidase (periplasmic) | N-Acetyl-D-glucosamine(anhydrous)N-Acetylmuramyl-tetrapeptide + H2O -> D-Alanine + N-Acetyl-D-glucosamine(anhydrous)N-Acetylmuramyl-tripeptide | periplasm | - | - | -